# Cardiolipin Biosynthesis CL(8:0/22:0/22:0/i-22:0) (SMP0339662)

Organism: Mus musculus
Category: Metabolite Pathway / Metabolic

## Summary
Cardiolipin (CL) is an important component of the inner mitochondrial membrane where it constitutes about 20% of the total lipid composition. It is essential for the optimal function of numerous enzymes that are involved in mitochondrial energy metabolism (Wikipedia). Cardiolipin biosynthesis occurs mainly in the mitochondria, but there also exists an alternative synthesis route for CDP-diacylglycerol that takes place in the endoplasmic reticulum. This second route may supplement this pathway. All membrane-localized enzymes are coloured dark green in the image. First, dihydroxyacetone phosphate (or glycerone phosphate) from glycolysis is used by the cytosolic enzyme glycerol-3-phosphate dehydrogenase [NAD(+)] to synthesize sn-glycerol 3-phosphate. Second, the mitochondrial outer membrane enzyme glycerol-3-phosphate acyltransferase esterifies an acyl-group to the sn-1 position of sn-glycerol 3-phosphate to form 1-acyl-sn-glycerol 3-phosphate (lysophosphatidic acid or LPA). Third, the enzyme 1-acyl-sn-glycerol-3-phosphate acyltransferase converts LPA into phosphatidic acid (PA or 1,2-diacyl-sn-glycerol 3-phosphate) by esterifying an acyl-group to the sn-2 position of the glycerol backbone. PA is then transferred to the inner mitochondrial membrane to continue cardiolipin synthesis. Fourth, magnesium-dependent phosphatidate cytidylyltransferase catalyzes the conversion of PA into CDP-diacylglycerol. Fifth, CDP-diacylglycerol--glycerol-3-phosphate 3-phosphatidyltransferase synthesizes phosphatidylglycerophosphate (PGP). Sixth, phosphatidylglycerophosphatase and protein-tyrosine phosphatase dephosphorylates PGP to form phosphatidylglycerol (PG). Last, cardiolipin synthase catalyzes the synthesis of cardiolipin by transferring a phosphatidyl group from a second CDP-diacylglycerol to PG. It requires a divalent metal cation cofactor.

## Reactions among these elements
1. Dihydroxyacetone phosphate + NADH => Glycerol 3-phosphate + NAD; catalyst: Glycerol-3-phosphate dehydrogenase [NAD(+)], cytoplasmic (Gpd1)
2. Octanoyl-CoA + Glycerol 3-phosphate => Coenzyme A + LysoPA(8:0/0:0); catalyst: Glycerol-3-phosphate acyltransferase (Gpam)

## Proteins
Glycerol-3-phosphate dehydrogenase [NAD(+)], cytoplasmic (Gpd1, P13707); Glycerol-3-phosphate dehydrogenase [NAD(+)], cytoplasmic (Gpd1, Q5DTS5); 1-Acyl-sn-glycerol-3-phosphate acyltransferase epsilon (Agpat5, Q9D1E8); 1-acyl-sn-glycerol-3-phosphate acyltransferase epsilon (Agpat5, Q8CGN6); Phosphatidate cytidylyltransferase 2 (Cds2, Q99L43); Phosphatidate cytidylyltransferase 2 (Cds2, Q6NSU1); CDP-diacylglycerol--glycerol-3-phosphate 3-phosphatidyltransferase, mitochondrial (Pgs1, Q8BHF7); CDP-diacylglycerol--glycerol-3-phosphate 3-phosphatidyltransferase, mitochondrial (Pgs1, Q8R4R7); Phosphatidylglycerophosphatase and protein-tyrosine phosphatase 1 (Ptpmt1, Q66GT5); Phosphatidylglycerophosphatase and protein-tyrosine phosphatase 1 (Ptpmt1, Q9D622); Glycerol-3-phosphate acyltransferase; Cardiolipin synthase

## Genes in the diagram
Gpam, Crls1

## Metabolites
Coenzyme A; Cytidine monophosphate; Cytidine triphosphate; Dihydroxyacetone phosphate; Docosanoyl-CoA; Glycerol 3-phosphate; Hydrogen Ion; LysoPA(8:0/0:0); NAD; NADH; Octanoyl-CoA; PA(8:0/22:0); PG(16:0/16:0); Phosphate; Pyrophosphate; Water

## References
PMID 3027100, PMID 3755721, PMID 3015943, PMID 1721057, PMID 16682971, PMID 16141072